fatty acid salvage in Brevundimonas naejangsanensis
Subsystem of Brevundimonas-naejangsanensis (paromita98/RECONSTRUCTION-OF-GENOME-SCALE-METABOLIC-MODEL), a genome-scale metabolic model of Brevundimonas naejangsanensis. It holds 81 reactions and 5 genes.

- CoA + 3-Oxoadipyl-CoA → Acetyl-CoA + Succinyl-CoA in the cytosol. Succinyl-CoA:acetyl-CoA C-acyltransferase (EC 2.3.1.9, 2.3.1.16), encoded by NZ_CP032707_1_1318063_1319265 or NZ_CP032707_1_649730_648540.
- Acetyl-CoA + Propionyl-CoA ⇌ CoA + 2-Methylacetoacetyl-CoA in the cytosol. acetyl-CoA:propanoyl-CoA 2-C-acetyltransferase (EC 2.3.1.9, 2.3.1.16), encoded by NZ_CP032707_1_1318063_1319265 or NZ_CP032707_1_649730_648540.
- Acetyl-CoA + Butyryl-CoA ⇌ CoA + 3-Oxohexanoyl-CoA in the cytosol. butanoyl-CoA:acetyl-CoA C-butanoyltransferase (EC 2.3.1.9, 2.3.1.16), encoded by NZ_CP032707_1_1318063_1319265 or NZ_CP032707_1_649730_648540.
- NAD + (S)-Hydroxyhexanoyl-CoA ⇌ H+ + NADH + 3-Oxohexanoyl-CoA in the cytosol. (S)-Hydroxyhexanoyl-CoA:NAD+ oxidoreductase (EC 1.1.1.35), encoded by NZ_CP032707_1_191874_189739 or NZ_CP032707_1_851666_853837.
- Acetyl-CoA + Octanoyl-CoA ⇌ CoA + 3-Oxodecanoyl-CoA in the cytosol. Octanoyl-CoA:acetyl-CoA C-acyltransferase (EC 2.3.1.9, 2.3.1.16), encoded by NZ_CP032707_1_1318063_1319265 or NZ_CP032707_1_649730_648540.
- NAD + (S)-Hydroxydecanoyl-CoA ⇌ H+ + NADH + 3-Oxodecanoyl-CoA in the cytosol. (S)-Hydroxydecanoyl-CoA:NAD+ oxidoreductase (EC 1.1.1.35), encoded by NZ_CP032707_1_191874_189739 or NZ_CP032707_1_851666_853837.
- Acetyl-CoA + Myristoyl-CoA ⇌ CoA + 3-Oxopalmitoyl-CoA in the cytosol. myristoyl-CoA:acetylCoA C-myristoyltransferase (EC 2.3.1.9, 2.3.1.16), encoded by NZ_CP032707_1_1318063_1319265 or NZ_CP032707_1_649730_648540.
- NAD + (S)-3-Hydroxyhexadecanoyl-CoA ⇌ H+ + NADH + 3-Oxopalmitoyl-CoA in the cytosol. (S)-3-Hydroxyhexadecanoyl-CoA:NAD+ oxidoreductase (EC 1.1.1.35), encoded by NZ_CP032707_1_191874_189739 or NZ_CP032707_1_851666_853837.
- Acetyl-CoA + Decanoyl-CoA ⇌ CoA + 3-Oxododecanoyl-CoA in the cytosol. Decanoyl-CoA:acetyl-CoA C-acyltransferase (EC 2.3.1.9, 2.3.1.16), encoded by NZ_CP032707_1_1318063_1319265 or NZ_CP032707_1_649730_648540.
- NAD + (S)-3-Hydroxydodecanoyl-CoA ⇌ H+ + NADH + 3-Oxododecanoyl-CoA in the cytosol. (S)-3-Hydroxydodecanoyl-CoA:NAD+ oxidoreductase (EC 1.1.1.35), encoded by NZ_CP032707_1_191874_189739 or NZ_CP032707_1_851666_853837.
- Acetyl-CoA + Hexanoyl-CoA ⇌ CoA + 3-Oxooctanoyl-CoA in the cytosol. Hexanoyl-CoA:acetyl-CoA C-acyltransferase (EC 2.3.1.9, 2.3.1.16), encoded by NZ_CP032707_1_1318063_1319265 or NZ_CP032707_1_649730_648540.
- NAD + (S)-Hydroxyoctanoyl-CoA ⇌ H+ + NADH + 3-Oxooctanoyl-CoA in the cytosol. (S)-Hydroxyoctanoyl-CoA:NAD+ oxidoreductase (EC 1.1.1.35), encoded by NZ_CP032707_1_191874_189739 or NZ_CP032707_1_851666_853837.
- CoA + Benzoyl acetyl-CoA ⇌ H+ + Acetyl-CoA + Benzoyl-CoA in the cytosol. rxn03796 (EC 2.3.1.9, 2.3.1.16), encoded by NZ_CP032707_1_1318063_1319265 or NZ_CP032707_1_649730_648540.
- Acetyl-CoA + Acyl-CoA ⇌ CoA + 3-Oxoacyl-CoA in the cytosol. Acyl-CoA:acetyl-CoA C-acyltransferase (EC 2.3.1.9, 2.3.1.16), encoded by NZ_CP032707_1_1318063_1319265 or NZ_CP032707_1_649730_648540.
- NAD + (S)-3-Hydroxyacyl-CoA ⇌ H+ + NADH + 3-Oxoacyl-CoA in the cytosol. (3S)-3-Hydroxyacyl-CoA:NAD+ oxidoreductase (EC 1.1.1.35), encoded by NZ_CP032707_1_191874_189739 or NZ_CP032707_1_851666_853837.
- Acetyl-CoA + Lauroyl-CoA ⇌ CoA + 3-Oxotetradecanoyl-CoA in the cytosol. Lauroyl-CoA:acetyl-CoA C-acyltransferase (EC 2.3.1.9, 2.3.1.16), encoded by NZ_CP032707_1_1318063_1319265 or NZ_CP032707_1_649730_648540.
- H+ + NADH + 3-Oxotetradecanoyl-CoA → NAD + (S)-3-Hydroxytetradecanoyl-CoA in the cytosol. (S)-3-Hydroxytetradecanoyl-CoA:NAD+ oxidoreductase (EC 1.1.1.35), encoded by NZ_CP032707_1_191874_189739 or NZ_CP032707_1_851666_853837.
- (S)-3-Hydroxytetradecanoyl-CoA ⇌ H2O + (2E)-Tetradecenoyl-CoA in the cytosol. (S)-3-Hydroxytetradecanoyl-CoA hydro-lyase (EC 4.2.1.17), encoded by NZ_CP032707_1_191874_189739 or NZ_CP032707_1_851666_853837.
- Acetyl-CoA + OPC6-CoA ⇌ CoA + 3-Oxo-OPC8-CoA in the cytosol. rxn07681 (EC 2.3.1.9, 2.3.1.16), encoded by NZ_CP032707_1_1318063_1319265 or NZ_CP032707_1_649730_648540.
- NAD + 3-Hydroxy-OPC8-CoA ⇌ H+ + NADH + 3-Oxo-OPC8-CoA in the cytosol. rxn07680 (EC 1.1.1.35), encoded by NZ_CP032707_1_191874_189739 or NZ_CP032707_1_851666_853837.
- Acetyl-CoA + OPC4-CoA ⇌ CoA + 3-Oxo-OPC6-CoA in the cytosol. rxn07685 (EC 2.3.1.9, 2.3.1.16), encoded by NZ_CP032707_1_1318063_1319265 or NZ_CP032707_1_649730_648540.
- NAD + 3-Hydroxy-OPC6-CoA ⇌ H+ + NADH + 3-Oxo-OPC6-CoA in the cytosol. rxn07684 (EC 1.1.1.35), encoded by NZ_CP032707_1_191874_189739 or NZ_CP032707_1_851666_853837.
- Acetyl-CoA + (+)-7-Isojasmonic acid CoA ⇌ CoA + 3-Oxo-OPC4-CoA in the cytosol. rxn07689 (EC 2.3.1.9, 2.3.1.16), encoded by NZ_CP032707_1_1318063_1319265 or NZ_CP032707_1_649730_648540.
- NAD + 3-Hydroxy-OPC4-CoA ⇌ H+ + NADH + 3-Oxo-OPC4-CoA in the cytosol. rxn07688 (EC 1.1.1.35), encoded by NZ_CP032707_1_191874_189739 or NZ_CP032707_1_851666_853837.
- Acetyl-CoA + (4Z,7Z,10Z,13Z,16Z,19Z)-Docosahexaenoyl-CoA ⇌ CoA + (6Z,9Z,12Z,15Z,18Z,21Z)-3-Oxotetracosahexa-6,9,12,15,18,21-enoyl-CoA in the cytosol. rxn07727 (EC 2.3.1.9, 2.3.1.16), encoded by NZ_CP032707_1_1318063_1319265 or NZ_CP032707_1_649730_648540.
- Acetyl-CoA + (4Z,7Z,10Z,13Z,16Z)-Docosapentaenoyl-CoA ⇌ CoA + (6Z,9Z,12Z,15Z,18Z)-3-Oxotetracosapenta-6,9,12,15,18-enoyl-CoA in the cytosol. rxn07743 (EC 2.3.1.9, 2.3.1.16), encoded by NZ_CP032707_1_1318063_1319265 or NZ_CP032707_1_649730_648540.
- CoA + 7-Methyl-3-oxo-6-octenoyl-CoA ⇌ Acetyl-CoA + 5-Methylhex-4-enoyl-CoA in the cytosol. 7-methyl-3-oxo-6-octenoyl-CoA:acetyl-CoA C-acyltransferase (EC 2.3.1.9, 2.3.1.16), encoded by NZ_CP032707_1_1318063_1319265 or NZ_CP032707_1_649730_648540.
- CoA + 5-Methyl-3-oxo-4-hexenoyl-CoA ⇌ H+ + Acetyl-CoA + Dimethylacryloyl-CoA in the cytosol. 3-methylcrotonyl-CoA:acetyl-CoA C-acyltransferase (EC 2.3.1.9, 2.3.1.16), encoded by NZ_CP032707_1_1318063_1319265 or NZ_CP032707_1_649730_648540.
- ATP + CoA + Butyrate → PPi + H+ + AMP + Butyryl-CoA in the cytosol. Butanoate:CoA ligase (AMP-forming) (EC 6.2.1.3), no gene assigned.
- ATP + CoA + Palmitate → PPi + H+ + AMP + Palmitoyl-CoA in the cytosol. Palmitate:CoA ligase (AMP-forming) (EC 6.2.1.3), no gene assigned.
- NAD + (S)-3-Hydroxybutyryl-CoA ⇌ H+ + NADH + Acetoacetyl-CoA in the cytosol. (S)-3-Hydroxybutanoyl-CoA:NAD+ oxidoreductase (EC 1.1.1.35), encoded by NZ_CP032707_1_191874_189739 or NZ_CP032707_1_851666_853837.
- (S)-3-Hydroxydodecanoyl-CoA ⇌ H2O + (2E)-Dodecenoyl-CoA in the cytosol. (S)-3-Hydroxydodecanoyl-CoA hydro-lyase (EC 4.2.1.17), encoded by NZ_CP032707_1_191874_189739 or NZ_CP032707_1_851666_853837.
- (S)-3-Hydroxyhexadecanoyl-CoA ⇌ H2O + (2E)-Hexadecenoyl-CoA in the cytosol. (S)-3-Hydroxyhexadecanoyl-CoA hydro-lyase (EC 4.2.1.17), encoded by NZ_CP032707_1_191874_189739 or NZ_CP032707_1_851666_853837.
- (S)-Hydroxydecanoyl-CoA ⇌ H2O + (2E)-Decenoyl-CoA in the cytosol. (S)-Hydroxydecanoyl-CoA hydro-lyase (EC 4.2.1.17), encoded by NZ_CP032707_1_191874_189739 or NZ_CP032707_1_851666_853837.
- (S)-Hydroxyoctanoyl-CoA ⇌ H2O + (2E)-Octenoyl-CoA in the cytosol. (S)-Hydroxyoctanoyl-CoA hydro-lyase (EC 4.2.1.17), encoded by NZ_CP032707_1_191874_189739 or NZ_CP032707_1_851666_853837.
- (S)-Hydroxyhexanoyl-CoA ⇌ H2O + (2E)-Hexenoyl-CoA in the cytosol. (S)-Hydroxyhexanoyl-CoA hydro-lyase (EC 4.2.1.17), encoded by NZ_CP032707_1_191874_189739 or NZ_CP032707_1_851666_853837.
- NAD + 3alpha,7alpha,24-Trihydroxy-5beta-cholestanoyl-CoA ⇌ H+ + NADH + 3alpha,7alpha-Dihydroxy-5beta-24-oxocholestanoyl-CoA in the cytosol. 3alpha,7alpha,24-trihydroxy-5beta-cholestanoyl-CoA:NAD+ oxidoreductase (EC 1.1.1.35), encoded by NZ_CP032707_1_191874_189739 or NZ_CP032707_1_851666_853837.
- CoA + 3alpha,7alpha-Dihydroxy-5beta-24-oxocholestanoyl-CoA → Propionyl-CoA + Chenodeoxyglycocholoyl-CoA in the cytosol. acetyl-CoA C-acyltransferase, putative / 3-ketoacyl-CoA thiolase, putative (EC 2.3.1.9, 2.3.1.16), encoded by NZ_CP032707_1_1318063_1319265 or NZ_CP032707_1_649730_648540.
- NAD + 3alpha,7alpha,12alpha,24-Tetrahydroxy-5beta-cholestanoyl-CoA ⇌ H+ + NADH + 3alpha,7alpha,12alpha-Trihydroxy-5beta-24-oxocholestanoyl-CoA in the cytosol. 3alpha,7alpha,12alpha,24-tetrahydroxy-5beta-cholestanoyl-CoA:NAD+ oxidoreductase (EC 1.1.1.35), encoded by NZ_CP032707_1_191874_189739 or NZ_CP032707_1_851666_853837.
- NAD + (24R,25R)-3alpha,7alpha,12alpha,24-Tetrahydroxy-5beta-cholestan-26- oyl-CoA ⇌ H+ + NADH + 3alpha,7alpha,12alpha-Trihydroxy-5beta-24-oxocholestanoyl-CoA in the cytosol. 3alpha,7alpha,12alpha,24-tetrahydroxy-5beta-cholestanoyl-CoA:NAD+ oxidoreductase (EC 1.1.1.35), encoded by NZ_CP032707_1_191874_189739 or NZ_CP032707_1_851666_853837.
- NAD + (Hydroxymethylphenyl)succinyl-CoA ⇌ H+ + NADH + Benzoylsuccinyl-CoA in the cytosol. (3S)-3-Hydroxyacyl-CoA:NAD+ oxidoreductase (EC 1.1.1.35), encoded by NZ_CP032707_1_191874_189739 or NZ_CP032707_1_851666_853837.
- H+ + NADH + 3-Oxoadipyl-CoA → NAD + (3S)-3-Hydroxyadipyl-CoA in the cytosol. (S)-3-hydroxyacyl-CoA:NAD+ oxidoreductase (EC 1.1.1.35), encoded by NZ_CP032707_1_191874_189739 or NZ_CP032707_1_851666_853837.
- ATP + CoA + fa1 → PPi + AMP + fa1coa in the cytosol. FACOAL140(ISO) (EC 6.2.1.3), no gene assigned.
- ATP + CoA + fa4 → PPi + AMP + fa4coa in the cytosol. FACOAL150(anteiso) (EC 6.2.1.3), no gene assigned.
- ATP + CoA + fa3 → PPi + AMP + fa3coa in the cytosol. FACOAL150(ISO) (EC 6.2.1.3), no gene assigned.
- ATP + CoA + fa6 → PPi + AMP + fa6coa in the cytosol. FACOAL160(ISO) (EC 6.2.1.3), no gene assigned.
- ATP + CoA + fa12 → PPi + AMP + fa12coa in the cytosol. FACOAL170(anteiso) (EC 6.2.1.3), no gene assigned.
- ATP + CoA + fa11 → PPi + AMP + fa11coa in the cytosol. FACOAL170(ISO) (EC 6.2.1.3), no gene assigned.
- ATP + CoA + Myristic acid → PPi + H+ + AMP + Myristoyl-CoA in the cytosol. acyl-coenzyme A ligase (EC 6.2.1.3), no gene assigned.
- (S)-3-Hydroxyacyl-CoA ⇌ H2O + trans-2-Enoyl-CoA in the cytosol. (3S)-3-Hydroxyacyl-CoA hydro-lyase (EC 4.2.1.17), encoded by NZ_CP032707_1_191874_189739 or NZ_CP032707_1_851666_853837.
- 3-Hydroxy-OPC8-CoA ⇌ H2O + trans-2-Enoyl-OPC8-CoA in the cytosol. rxn07679 (EC 4.2.1.17), encoded by NZ_CP032707_1_191874_189739 or NZ_CP032707_1_851666_853837.
- 3-Hydroxy-OPC6-CoA ⇌ H2O + trans-2-Enoyl-OPC6-CoA in the cytosol. rxn07683 (EC 4.2.1.17), encoded by NZ_CP032707_1_191874_189739 or NZ_CP032707_1_851666_853837.
- 3-Hydroxy-OPC4-CoA ⇌ H2O + trans-2-Enoyl-OPC4-CoA in the cytosol. rxn07687 (EC 4.2.1.17), encoded by NZ_CP032707_1_191874_189739 or NZ_CP032707_1_851666_853837.
- NAD + 3-Hydroxy-5-methylhex-4-enoyl-CoA ⇌ H+ + NADH + 5-Methyl-3-oxo-4-hexenoyl-CoA in the cytosol. 3-hydroxy-5-methylhex-4-enoyl-CoA:NAD+ oxidoreductase (EC 1.1.1.35), encoded by NZ_CP032707_1_191874_189739 or NZ_CP032707_1_851666_853837.
- ATP [cytosol] + CoA [cytosol] + H+ [extracellular space] + Decanoate [extracellular space] → PPi [cytosol] + 2 H+ [cytosol] + AMP [cytosol] + Decanoyl-CoA [cytosol]. fatty-acid-CoA ligase (decanoate transport via vectoral Co-A coupling) (EC 6.2.1.3), no gene assigned.
- ATP [cytosol] + CoA [cytosol] + H+ [extracellular space] + ddca [extracellular space] → PPi [cytosol] + 2 H+ [cytosol] + AMP [cytosol] + Lauroyl-CoA [cytosol]. fatty-acid-CoA ligase (dodecanoate transport via vectoral Co-A coupling) (EC 6.2.1.3), no gene assigned.
- ATP [cytosol] + CoA [cytosol] + H+ [extracellular space] + Myristic acid [extracellular space] → PPi [cytosol] + 2 H+ [cytosol] + AMP [cytosol] + Myristoyl-CoA [cytosol]. fatty-acid-CoA ligase (tetradecanoate transport via vectoral Co-A coupling) (EC 6.2.1.3), no gene assigned.
- ATP [cytosol] + CoA [cytosol] + H+ [extracellular space] + tetradecenoate [extracellular space] → PPi [cytosol] + H+ [cytosol] + AMP [cytosol] + Tetradecenoyl-CoA [cytosol]. fatty-acid-CoA ligase (tetradecenoate transport via vectoral Co-A coupling) (EC 6.2.1.3), no gene assigned.
- ATP [cytosol] + CoA [cytosol] + H+ [extracellular space] + Palmitate [extracellular space] → PPi [cytosol] + 2 H+ [cytosol] + AMP [cytosol] + Palmitoyl-CoA [cytosol]. fatty-acid-CoA ligase (hexadecanoate transport via vectoral Co-A coupling) (EC 6.2.1.3), no gene assigned.
- ATP [cytosol] + CoA [cytosol] + H+ [extracellular space] + hexadecenoate [extracellular space] → PPi [cytosol] + H+ [cytosol] + AMP [cytosol] + Hexadecenoyl-CoA [cytosol]. fatty-acid-CoA ligase (hexadecenoate transport via vectoral Co-A coupling) (EC 6.2.1.3), no gene assigned.
- ATP [cytosol] + CoA [cytosol] + H+ [extracellular space] + ocdca [extracellular space] → PPi [cytosol] + 2 H+ [cytosol] + AMP [cytosol] + strcoa [cytosol]. fatty-acid-CoA ligase (octadecanoate transport via vectoral Co-A coupling) (EC 6.2.1.3), no gene assigned.
- ATP [cytosol] + CoA [cytosol] + H+ [extracellular space] + octadecenoate [extracellular space] → PPi [cytosol] + H+ [cytosol] + AMP [cytosol] + Octadecenoyl-CoA [cytosol]. fatty-acid-CoA ligase (octadecenoate transport via vectoral Co-A coupling) (EC 6.2.1.3), no gene assigned.
- ATP [cytosol] + CoA [cytosol] + H+ [extracellular space] + Hexanoate [extracellular space] → PPi [cytosol] + 2 H+ [cytosol] + AMP [cytosol] + Hexanoyl-CoA [cytosol]. fatty-acid-CoA ligase (hexanoate transport via vectoral Co-A coupling) (EC 6.2.1.3), no gene assigned.
- ATP [cytosol] + CoA [cytosol] + H+ [extracellular space] + octanoate [extracellular space] → PPi [cytosol] + 2 H+ [cytosol] + AMP [cytosol] + Octanoyl-CoA [cytosol]. fatty-acid-CoA ligase (octanoate transport via vectoral Co-A coupling) (EC 6.2.1.3), no gene assigned.
- NAD + (S)-3-Hydroxyoctadecanoyl-CoA → H+ + NADH + 3-Oxostearoyl-CoA in the cytosol. 3-hydroxyacyl-CoA dehydrogenase (3-oxooctadecanoyl-CoA) (EC 1.1.1.35), encoded by NZ_CP032707_1_191874_189739 or NZ_CP032707_1_851666_853837.
- CoA + 3-Oxostearoyl-CoA → H+ + Acetyl-CoA + Palmitoyl-CoA in the cytosol. 3-ketoacyl-CoA thiolase (EC 2.3.1.9, 2.3.1.16), encoded by NZ_CP032707_1_1318063_1319265 or NZ_CP032707_1_649730_648540.
- ATP + CoA + octanoate → PPi + H+ + AMP + Octanoyl-CoA in the cytosol. octanoyl-CoA ligase (EC 6.2.1.3), no gene assigned.
- ATP + CoA + octadecynoate → PPi + AMP + Octadecynoyl-CoA in the cytosol. fatty-acid--CoA ligase (octadecynoate) (EC 6.2.1.3), no gene assigned.
- ATP + CoA + ocdca → PPi + H+ + AMP + strcoa in the cytosol. acyl-coenzyme A ligase (EC 6.2.1.3), no gene assigned.
- ATP + CoA + ddca → PPi + H+ + AMP + Lauroyl-CoA in the cytosol. acyl-coenzyme A ligase (EC 6.2.1.3), no gene assigned.
- ATP + CoA + Decanoate → PPi + H+ + AMP + Decanoyl-CoA in the cytosol. fatty-acid--CoA ligase (decanoate), peroxisomal (EC 6.2.1.3), no gene assigned.
- ATP + CoA + Fatty acid (Iso-C16:1) ⇌ PPi + H+ + AMP + Iso-C16:1 CoA in the cytosol. fatty-acid--CoA ligase (Iso-C16:1) (EC 6.2.1.3), no gene assigned.
- ATP + CoA + Fatty acid (Anteiso-C17:1) ⇌ PPi + H+ + AMP + Anteiso-C17:1 CoA in the cytosol. fatty-acid--CoA ligase (anteiso-C17:1) (EC 6.2.1.3), no gene assigned.
- ATP + CoA + Fatty acid (Iso-C17:1) ⇌ PPi + H+ + AMP + Iso-C17:1 CoA in the cytosol. fatty-acid--CoA ligase (Iso-C17:1) (EC 6.2.1.3), no gene assigned.
- ATP + CoA + fa1 → PPi + AMP + Iso-C14:0 CoA in the cytosol. fatty-acid--CoA ligase (Iso-C14:0) (EC 6.2.1.3), no gene assigned.
- ATP + CoA + fa4 → PPi + AMP + Anteiso-C15:0 CoA in the cytosol. fatty-acid--CoA ligase (anteiso-C15:0) (EC 6.2.1.3), no gene assigned.
- ATP + CoA + fa3 → PPi + AMP + Iso-C15:0 CoA in the cytosol. fatty-acid--CoA ligase (Iso-C15:0) (EC 6.2.1.3), no gene assigned.
- ATP + CoA + fa6 → PPi + AMP + Iso-C16:0 CoA in the cytosol. fatty-acid--CoA ligase (Iso-C16:0) (EC 6.2.1.3), no gene assigned.
- ATP + CoA + fa11 → PPi + AMP + Iso-C17:0 CoA in the cytosol. fatty-acid--CoA ligase (Iso-C17:0) (EC 6.2.1.3), no gene assigned.
- ATP + CoA + Oleate → PPi + H+ + AMP + cis-octadec-9-enoyl-coa in the cytosol. acyl coa transferase (c18:1(c9)) (EC 6.2.1.3), no gene assigned.
- NAD + (2R)-3-hydroxy-2-methylpropanoate ⇌ H+ + NADH + (2S)-2-methyl-3-oxopropanoate in the cytosol. 3-Hydroxy-2-methylpropanoate:NAD+ oxidoreductase (EC 1.1.1.35), encoded by NZ_CP032707_1_191874_189739 or NZ_CP032707_1_851666_853837 or NZ_CP032707_1_2807763_2806885.

Genes: NZ_CP032707_1_1318063_1319265, NZ_CP032707_1_649730_648540, NZ_CP032707_1_191874_189739, NZ_CP032707_1_851666_853837, NZ_CP032707_1_2807763_2806885